Path2Models BMID000000142441: Biosynthesis of vancomycin group antibiotics
Organism: Pseudomonas aeruginosa M18
1 reaction and 1 gene.
The model assigns no subsystems; reactions are grouped by the KEGG pathway of their KEGG reaction, so a group may be only a fragment of its pathway. Arrows are two-way because the pipeline did not curate directions.

- H2O + dTDP-4-dehydro-6-deoxy-alpha-D-glucose <=> dTDP-alpha-D-glucose in the intracellular. dTDPglucose 4,6-hydro-lyase (EC 4.2.1.46), encoded by PAM18_5278.